Ubiquinone and other terpenoid-quinone biosynthesis in an organism or community that the file does not name
Subsystem of model_project_jg_please_work (BioSystemsUM/biomeneco), a genome-scale metabolic model of an organism or community that the file does not name. It holds 23 reactions and 18 genes.

1. 2-Succinylbenzoyl-CoA <=> 1,4-Dihydroxy-2-naphthoyl-CoA + H2O, EC 4.1.3.36
   2-Succinylbenzoyl-CoA + H+ <=> 1,4-Dihydroxy-2-naphthoyl-CoA + H2O  (inlasmic)
   Genes: WP_010872165.1
   KEGG R07263

2. S-Adenosyl-L-methionine + 6-Geranylgeranyl-2-methylbenzene-1,4-diol => S-Adenosyl-L-homocysteine + 6-Geranylgeranyl-2,3-dimethylbenzene-1,4-diol, EC 2.1.1.295
   S-Adenosyl-L-methionine + 6-Geranylgeranyl-2-methylbenzene-1,4-diol => 6-Geranylgeranyl-2,3-dimethylbenzene-1,4-diol + S-Adenosyl-L-homocysteine + H+  (inlasmic)
   Genes: WP_014407146.1
   KEGG R10710

3. S-Adenosyl-L-methionine + 3-Demethylubiquinol <=> S-Adenosyl-L-homocysteine + Ubiquinol, EC 2.1.1.64
   S-Adenosyl-L-methionine + 3-Demethylubiquinol <=> Ubiquinol + S-Adenosyl-L-homocysteine + H+  (inlasmic)
   Genes: WP_010871553.1
   KEGG R12657

4. Demethylphylloquinol + S-Adenosyl-L-methionine <=> Phylloquinol + S-Adenosyl-L-homocysteine, EC 2.1.1.329
   Demethylphylloquinol + S-Adenosyl-L-methionine <=> Phylloquinol + S-Adenosyl-L-homocysteine + H+  (inlasmic)
   Genes: WP_010871463.1
   KEGG R04994

5. S-Adenosyl-L-methionine + delta-Tocotrienol => S-Adenosyl-L-homocysteine + beta-Tocotrienol, EC 2.1.1.95
   S-Adenosyl-L-methionine + delta-Tocotrienol => beta-Tocotrienol + S-Adenosyl-L-homocysteine + H+  (inlasmic)
   Genes: WP_010873108.1
   KEGG R10492

6. 2-Polyprenylphenol + CO2 => 4-Hydroxy-3-polyprenylbenzoate, EC 4.1.1.98
   CO2 + 2-Polyprenylphenol => 4-Hydroxy-3-polyprenylbenzoate  (inlasmic)
   Genes: WP_010871507.1
   KEGG R04985

7. Chorismate <=> Isochorismate, EC 5.4.4.2
   Chorismate <=> Isochorismate  (inlasmic)
   Genes: WP_010872754.1
   KEGG R01717

8. Isochorismate + 2-Oxoglutarate => 2-Succinyl-5-enolpyruvyl-6-hydroxy-3-cyclohexene-1-carboxylate + CO2, EC 2.2.1.9
   Isochorismate + 2-Oxoglutarate + H+ => 2-Succinyl-5-enolpyruvyl-6-hydroxy-3-cyclohexene-1-carboxylate + CO2  (inlasmic)
   Genes: WP_010873593.1
   KEGG R08165

9. delta-Tocopherol + S-Adenosyl-L-methionine => beta-Tocopherol + S-Adenosyl-L-homocysteine, EC 2.1.1.95
   delta-Tocopherol + S-Adenosyl-L-methionine => beta-Tocopherol + S-Adenosyl-L-homocysteine + H+  (inlasmic)
   Genes: WP_010873108.1
   KEGG R07504

10. L-Tyrosine + 2-Oxoglutarate <=> 3-(4-Hydroxyphenyl)pyruvate + L-Glutamate, EC 2.6.1.57, 2.6.1.5, 2.6.1.1, 2.6.1.9
   L-Tyrosine + 2-Oxoglutarate <=> 3-(4-Hydroxyphenyl)pyruvate + L-Glutamate  (inlasmic)
   Genes: WP_014407103.1 or WP_228670064.1 or WP_010873487.1
   KEGG R00734

11. 3-(4-Hydroxyphenyl)pyruvate + Oxygen => Homogentisate + CO2, EC 1.13.11.27
   Oxygen + 3-(4-Hydroxyphenyl)pyruvate => Homogentisate + CO2  (inlasmic)
   Genes: WP_010873791.1
   KEGG R02521

12. Phytyl diphosphate + Homogentisate => 2-Methyl-6-phytylquinol + Diphosphate + CO2, EC 2.5.1.115
   Homogentisate + Phytyl diphosphate + H+ => Diphosphate + CO2 + 2-Methyl-6-phytylquinol  (inlasmic)
   Genes: WP_010872404.1
   KEGG R07500

13. 2-Methyl-6-phytylquinol + S-Adenosyl-L-methionine => 2,3-Dimethyl-5-phytylquinol + S-Adenosyl-L-homocysteine, EC 2.1.1.295
   S-Adenosyl-L-methionine + 2-Methyl-6-phytylquinol => S-Adenosyl-L-homocysteine + H+ + 2,3-Dimethyl-5-phytylquinol  (inlasmic)
   Genes: WP_014407146.1
   KEGG R07501

14. S-Adenosyl-L-methionine + gamma-Tocotrienol => S-Adenosyl-L-homocysteine + alpha-Tocotrienol, EC 2.1.1.95
   S-Adenosyl-L-methionine + gamma-Tocotrienol => S-Adenosyl-L-homocysteine + alpha-Tocotrienol + H+  (inlasmic)
   Genes: WP_010873108.1
   KEGG R10491

15. 2-Succinylbenzoyl-CoA <=> Spirodilactone + CoA, EC 3.1.4.50
   2-Succinylbenzoyl-CoA + H+ <=> Spirodilactone + CoA  (inlasmic)
   KEGG R05455

16. 2-Polyprenyl-6-hydroxyphenol + S-Adenosyl-L-methionine => 2-Polyprenyl-6-methoxyphenol + S-Adenosyl-L-homocysteine, EC 2.1.1.222
   S-Adenosyl-L-methionine + 2-Polyprenyl-6-hydroxyphenol => 2-Polyprenyl-6-methoxyphenol + S-Adenosyl-L-homocysteine  (inlasmic)
   Genes: WP_010871553.1
   KEGG R08769

17. (1R,6R)-6-Hydroxy-2-succinylcyclohexa-2,4-diene-1-carboxylate => 2-Succinylbenzoate + H2O, EC 4.2.1.113
   (1R,6R)-6-Hydroxy-2-succinylcyclohexa-2,4-diene-1-carboxylate => 2-Succinylbenzoate + H2O  (inlasmic)
   Genes: WP_010873475.1
   KEGG R04031

18. S-Adenosyl-L-methionine + 2-Methyl-6-solanyl-1,4-benzoquinol => S-Adenosyl-L-homocysteine + Plastoquinol-9, EC 2.1.1.295
   S-Adenosyl-L-methionine + 2-Methyl-6-solanyl-1,4-benzoquinol => Plastoquinol-9 + S-Adenosyl-L-homocysteine + H+  (inlasmic)
   Genes: WP_014407146.1
   KEGG R10709

19. S-Adenosyl-L-methionine + gamma-Tocopherol => S-Adenosyl-L-homocysteine + alpha-Tocopherol, EC 2.1.1.95
   S-Adenosyl-L-methionine + gamma-Tocopherol => alpha-Tocopherol + S-Adenosyl-L-homocysteine + H+  (inlasmic)
   Genes: WP_010873108.1
   KEGG R07236

20. all-trans-Polyprenyl diphosphate + 4-Hydroxybenzoate => 4-Hydroxy-3-polyprenylbenzoate + Diphosphate, EC 2.5.1.39
   all-trans-Polyprenyl diphosphate + 4-Hydroxybenzoate => Diphosphate + 4-Hydroxy-3-polyprenylbenzoate  (inlasmic)
   Genes: WP_010874074.1
   KEGG R05000

21. ATP + 4-Coumarate + CoA => AMP + Diphosphate + p-Coumaroyl-CoA, EC 1.1.1.299, 1.1.1.37
   CoA + ATP + 4-Coumarate => Diphosphate + AMP + p-Coumaroyl-CoA  (inlasmic)
   Genes: WP_010873697.1
   KEGG R01616

22. Phytyl diphosphate + 2-Carboxy-1,4-naphthoquinone <=> 2-Phytyl-1,4-naphthoquinone + Diphosphate + CO2, EC 2.5.1.130
   Phytyl diphosphate + 2-Carboxy-1,4-naphthoquinone + H+ <=> Diphosphate + CO2 + 2-Phytyl-1,4-naphthoquinone  (inlasmic)
   Genes: WP_010872655.1
   KEGG R12255

23. 2-Phytyl-1,4-naphthoquinone + NADPH + H+ <=> Demethylphylloquinol + NADP+, EC 1.6.5.12
   NADPH + H+ + 2-Phytyl-1,4-naphthoquinone <=> Demethylphylloquinol + NADP+  (inlasmic)
   Genes: WP_010872413.1
   KEGG R11061

Genes: WP_010872165.1, WP_014407146.1, WP_010873108.1, WP_010872404.1, WP_010871507.1, WP_010872413.1, WP_010872754.1, WP_014407103.1, WP_228670064.1, WP_010873487.1, WP_010873791.1, WP_010871553.1, WP_010873475.1, WP_010873593.1, WP_010874074.1, WP_010871463.1, WP_010873697.1, WP_010872655.1